agita_genomic (mishakula-group/Dechloromonas_agitata_GSM): Cysteine Metabolism
Organism: an organism or community that the file does not name
9 reactions and 9 genes.
The model file names no subsystems; reactions are grouped by the subsystem or pathway that their identifiers have in BiGG, VMH, KEGG or MetaCyc, so a group may be only a fragment of its pathway.

1. L-cysteate:2-oxoglutarate aminotransferase, EC 2.6.1.1, 2.6.1.57, 2.6.1.27
   L-Cysteate0 [agitata_c] + 2-Oxoglutarate0 [agitata_c] + 0.01 agitata_AATC_agitata_c upper bound [fraction_reaction] ⇌ 3-Sulfopyruvate0 [agitata_c] + L-Glutamate0 [agitata_c] + 0.01 agitata_AATC_agitata_c lower bound [fraction_reaction]
   Genes: agitata_NZ_KI912532_1_2686672_2685488
   KEGG R02433; MetaNetX MNXR95161

2. L-Cysteine:2-oxoglutarate aminotransferase, EC 2.6.1.1, 2.6.1.57, 2.6.1.27
   2-Oxoglutarate0 [agitata_c] + L-Cysteine0 [agitata_c] + 0.01 agitata_CYSAT_agitata_c upper bound [fraction_reaction] ⇌ L-Glutamate0 [agitata_c] + Mercaptopyruvate0 [agitata_c] + 0.01 agitata_CYSAT_agitata_c lower bound [fraction_reaction]
   Genes: agitata_NZ_KI912532_1_2686672_2685488
   KEGG R00895, R00896; MetaNetX MNXR96990

3. O3-acetyl-L-serine:thiosulfate 2-amino-2-carboxyethyltransferase (reducing, L-cysteine-forming), EC 2.5.1.47
   O-Acetyl-L-serine0 [agitata_c] + trdrd0 [agitata_c] + H2S2O30 [agitata_c] + 0.01 agitata_AHSERL4_agitata_c upper bound [fraction_reaction] → Acetate0 [agitata_c] + L-Cysteine0 [agitata_c] + H+0 [agitata_c] + Sulfite0 [agitata_c] + trdox0 [agitata_c]
   Genes: agitata_NZ_KI912532_1_3148521_3149789 or agitata_NZ_KI912532_1_3300241_3299729 or agitata_NZ_KI912532_1_90065_88902 or agitata_NZ_KI912532_1_979589_978666
   KEGG R04859; MetaNetX MNXR95636

4. L-Cysteine hydrogen-sulfide-lyase (deaminating; pyruvate-forming), EC 4.4.1.13, 4.4.1.6, 4.4.1.8
   L-Cysteine0 [agitata_c] + H2O0 [agitata_c] + 0.01 agitata_CYSDS_agitata_c upper bound [fraction_reaction] → H2S0 [agitata_c] + H+0 [agitata_c] + NH30 [agitata_c] + Pyruvate0 [agitata_c]
   Genes: agitata_NZ_KI912532_1_3148521_3149789 or agitata_NZ_KI912532_1_89963_88911
   KEGG R00782; MetaNetX MNXR96994

5. O3-acetyl-L-serine:hydrogen-sulfide 2-amino-2-carboxyethyltransferase, EC 2.5.1.47
   O-Acetyl-L-serine0 [agitata_c] + H2S0 [agitata_c] + 0.01 agitata_CYSS_agitata_c upper bound [fraction_reaction] → Acetate0 [agitata_c] + L-Cysteine0 [agitata_c]
   Genes: agitata_NZ_KI912532_1_3300241_3299729 or agitata_NZ_KI912532_1_979589_978666
   KEGG R00897; MetaNetX MNXR97007

6. hydrogen-sulfide:NADP+ oxidoreductase, EC 1.8.2.2
   3 H+0 [agitata_c] + 3 NADPH0 [agitata_c] + Sulfite0 [agitata_c] + 0.01 agitata_SULR_agitata_c lower bound [fraction_reaction] → 3 H2O0 [agitata_c] + H2S0 [agitata_c] + 3 NADP0 [agitata_c]
   Genes: agitata_NZ_KI912532_1_946801_945485
   KEGG R00858; MetaNetX MNXR104650

7. L-cysteinylglycine dipeptidase, EC 3.4.11.1, 3.4.1.1
   Cys-Gly0 [agitata_c] + H2O0 [agitata_c] + 0.01 agitata_AMPTASECG_agitata_c upper bound [fraction_reaction] → L-Cysteine0 [agitata_c] + Glycine0 [agitata_c]
   Genes: agitata_NZ_KI912532_1_2873919_2872486 or agitata_NZ_KI912532_1_3450487_3451974
   KEGG R00899; MetaNetX MNXR95828

8. L-Cystine L-Cysteine-lyase (deaminating), EC 4.4.1.13, 4.4.1.6, 4.4.1.8
   L-Cystine0 [agitata_c] + H2O0 [agitata_c] + 0.01 agitata_CTINBL_agitata_c upper bound [fraction_reaction] ⇌ NH30 [agitata_c] + Pyruvate0 [agitata_c] + Thiocysteine0 [agitata_c] + 0.01 agitata_CTINBL_agitata_c lower bound [fraction_reaction]
   Genes: agitata_NZ_KI912532_1_3148521_3149789 or agitata_NZ_KI912532_1_89963_88911
   KEGG R02408; MetaNetX MNXR96943

9. Adenosine 3',5'-bisphosphate 3'-phosphohydrolase, EC 3.1.3.7
   H2O0 [agitata_c] + Adenosine 3-5-bisphosphate0 [agitata_c] + 0.01 agitata_BPNT_agitata_c upper bound [fraction_reaction] → AMP0 [agitata_c] + Phosphate0 [agitata_c]
   KEGG R00188; MetaNetX MNXR96321

Genes: agitata_NZ_KI912532_1_3148521_3149789, agitata_NZ_KI912532_1_89963_88911, agitata_NZ_KI912532_1_946801_945485, agitata_NZ_KI912532_1_2686672_2685488, agitata_NZ_KI912532_1_3300241_3299729, agitata_NZ_KI912532_1_979589_978666, agitata_NZ_KI912532_1_2873919_2872486, agitata_NZ_KI912532_1_3450487_3451974, agitata_NZ_KI912532_1_90065_88902